# Porphyrin metabolism - Pedobacter sp. WC2423
KEGG pathway pedo00860
Organism: Pedobacter sp. WC2423 (Prokaryotes > Bacteria > Bacteroidota > Pedobacter)
The steps and any description are KEGG's general ones. This genome's genes are matched to them by orthology.
Only part of this genome's gene assignments is listed here.
Class: Metabolism > Metabolism of cofactors and vitamins

Heme biosynthesis, plants and bacteria, glutamate => heme (module M00121, complete in this genome):
Step 1: L-Glutamate => L-Glutamyl-tRNA(Glu). tRNA(Glu) + L-Glutamate + ATP <=> L-Glutamyl-tRNA(Glu) + Diphosphate + AMP (R05578, EC 6.1.1.17). Catalysed by glutamyl-tRNA synthetase: gltX (AB3G38_16590).
Step 2: L-Glutamyl-tRNA(Glu) => (S)-4-Amino-5-oxopentanoate. L-Glutamyl-tRNA(Glu) + NADPH + H+ <=> (S)-4-Amino-5-oxopentanoate + tRNA(Glu) + NADP+ (R04109, EC 1.2.1.70). Catalysed by glutamyl-tRNA reductase: hemA (AB3G38_12880).
Step 3: (S)-4-Amino-5-oxopentanoate => 5-Aminolevulinate. 5-Aminolevulinate <=> (S)-4-Amino-5-oxopentanoate (R02272, EC 5.4.3.8). Catalysed by glutamate-1-semialdehyde 2,1-aminomutase: hemL (AB3G38_12865).
Step 4: 5-Aminolevulinate => Porphobilinogen. 2 5-Aminolevulinate <=> Porphobilinogen + 2 H2O (R00036, EC 4.2.1.24). Catalysed by porphobilinogen synthase: hemB (AB3G38_12870).
Step 5: Porphobilinogen => Hydroxymethylbilane. 4 Porphobilinogen + H2O <=> Hydroxymethylbilane + 4 Ammonia (R00084, EC 2.5.1.61). Catalysed by hydroxymethylbilane synthase: hemC (AB3G38_12875).
Step 6: Hydroxymethylbilane => Uroporphyrinogen III. Reaction R03165.
Step 7: Uroporphyrinogen III => Coproporphyrinogen III. Uroporphyrinogen III <=> Coproporphyrinogen III + 4 CO2 (R03197, EC 4.1.1.37). Catalysed by uroporphyrinogen decarboxylase: hemE (AB3G38_12845).
Step 8: Coproporphyrinogen III => Protoporphyrinogen IX. Coproporphyrinogen III + Oxygen <=> Protoporphyrinogen IX + 2 CO2 + 2 H2O (R03220, EC 1.3.3.3). Catalysed by coproporphyrinogen III oxidase: hemF (AB3G38_05255). Alternatively: Coproporphyrinogen III + 2 S-Adenosyl-L-methionine <=> Protoporphyrinogen IX + 2 CO2 + 2 L-Methionine + 2 5'-Deoxyadenosine (R06895, EC 1.3.98.3). Catalysed by oxygen-independent coproporphyrinogen III oxidase: hemN (AB3G38_21805).
Step 9: Protoporphyrinogen IX => Protoporphyrin. Reaction R03222 or R09489 or R12605.
Step 10: Protoporphyrin => Heme. Protoporphyrin + Fe2+ <=> Heme + 2 H+ (R00310, EC 4.98.1.1). Catalysed by protoporphyrin/coproporphyrin ferrochelatase: hemH (AB3G38_12590).

Further reactions:
  Uroporphyrinogen III => Precorrin 2. 2 S-Adenosyl-L-methionine + Uroporphyrinogen III <=> 2 S-Adenosyl-L-homocysteine + Precorrin 2 (R03194, EC 2.1.1.107). Catalysed by uroporphyrin-III C-methyltransferase: cobA (AB3G38_14500), cobA (AB3G38_24925).
  Adenosyl cobyrinate hexaamide => Adenosyl cobinamide. ATP + Adenosyl cobyrinate hexaamide + (R)-1-Aminopropan-2-ol <=> ADP + Orthophosphate + Adenosyl cobinamide (R07302, EC 6.3.1.10). Catalysed by adenosylcobinamide-phosphate synthase: cbiB (AB3G38_08555).
  Adenosyl cobyrinate hexaamide => Adenosyl cobinamide phosphate. Adenosyl cobyrinate hexaamide + D-1-Aminopropan-2-ol O-phosphate + ATP <=> Adenosyl cobinamide phosphate + ADP + Orthophosphate (R06529, EC 6.3.1.10). Catalysed by adenosylcobinamide-phosphate synthase: cbiB.
  Dimethylbenzimidazole => N1-(5-Phospho-alpha-D-ribosyl)-5,6-dimethylbenzimidazole. Nicotinate D-ribonucleotide + Dimethylbenzimidazole <=> Nicotinate + N1-(5-Phospho-alpha-D-ribosyl)-5,6-dimethylbenzimidazole + H+ (R04148, EC 2.4.2.21). Catalysed by nicotinate-nucleotide--dimethylbenzimidazole phosphoribosyltransferase: cobT (AB3G38_08510).
  N1-(5-Phospho-alpha-D-ribosyl)-5,6-dimethylbenzimidazole => alpha-Ribazole. N1-(5-Phospho-alpha-D-ribosyl)-5,6-dimethylbenzimidazole + H2O <=> alpha-Ribazole + Orthophosphate (R04594, EC 3.1.3.73). Catalysed by alpha-ribazole phosphatase: cobC (AB3G38_08500).
  Coproporphyrin III => Fe-coproporphyrin III. Fe-coproporphyrin III + 2 H+ <=> Coproporphyrin III + Fe2+ (R11329, EC 4.99.1.9). Catalysed by protoporphyrin/coproporphyrin ferrochelatase: hemH.
  Uroporphyrinogen I => Coproporphyrinogen I. Uroporphyrinogen I <=> Coproporphyrinogen I + 4 CO2 (R04972, EC 4.1.1.37). Catalysed by uroporphyrinogen decarboxylase: hemE.
  Heme => Heme O. Heme + H2O + trans,trans-Farnesyl diphosphate <=> Heme O + Diphosphate (R07411, EC 2.5.1.141). Catalysed by heme o synthase: cyoE (AB3G38_18375).

Modules complete in this genome:
  Heme biosynthesis, plants and bacteria, glutamate => heme (M00121)
  Cobalamin biosynthesis, cobyrinate a,c-diamide => cobalamin (M00122)
